One subsystem of AGORA2 Escherichia coli KTE7, a genome-scale metabolic model of Escherichia coli KTE7, version 2.01: 4 reactions and 5 genes.

1. N-Methyl-2-oxoglutaramate methylamidohydrolase
   Water + N-Methyl-2-oxoglutaramate <-> 2-Oxoglutarate + methylammonium  (cytosol)
   Genes: WAW_RS01025

2. Octopamine hydro-lyase (deaminating)
   p-Hydroxyphenylethanolamine <-> (4-hydroxyphenyl)acetaldehyde + Ammonium  (cytosol)
   Genes: WP_001350710.1 or WAW_RS09715

3. NADH:trimethylamine-N-oxide oxidoreductase, irreversible
   Flavin adenine dinucleotide oxidized + Water + trimethylamine -> Flavin adenine dinucleotide reduced + proton + Trimethylamine N-oxide  (cytosol)
   Genes: WAW_RS12160 or WAW_RS17345

4. NADH:trimethylamine-N-oxide oxidorductase, irreversible
   2 proton + Nicotinamide adenine dinucleotide - reduced + Trimethylamine N-oxide -> Water + Nicotinamide adenine dinucleotide + trimethylamine  (cytosol)
   Genes: WAW_RS17345 or WAW_RS12160

Genes: WAW_RS12160, WAW_RS17345, WAW_RS01025, WP_001350710.1, WAW_RS09715

Subsystem: Primary amine metabolism